One subsystem of Path2Models BMID000000142683, a genome-scale metabolic model of Bifidobacterium asteroides (strain PRL2011): 44 reactions and 5 genes.
The model assigns no subsystems; reactions are grouped by the KEGG pathway of their KEGG reaction, so a group may be only a fragment of its pathway. Arrows are two-way because the pipeline did not curate directions.

- CoA + acetyl-[acyl-carrier protein] ⇌ acetyl-CoA(4-) + holo-[acyl-carrier protein] in the intracellular. acetyl-CoA:[acyl-carrier-protein] S-acetyltransferase (EC 2.3.1.179, 2.3.1.180, 2.3.1.38, 2.3.1.41, 2.3.1.85, 2.3.1.86), encoded by BAST_1439.
- acetyl-[acyl-carrier protein] + carboxyacetyl-[acyl-carrier protein] ⇌ acetoacetyl-[acyl-carrier protein] + CO(2) + holo-[acyl-carrier protein] in the intracellular. Acyl-[acyl-carrier-protein]:malonyl-[acyl-carrier-protein] C-acyltransferase (decarboxylating) (EC 2.3.1.179, 2.3.1.180, 2.3.1.41, 2.3.1.85, 2.3.1.86), encoded by BAST_1439.
- CO(2) + 3-Oxohexanoyl-[acp] + holo-[acyl-carrier protein] ⇌ carboxyacetyl-[acyl-carrier protein] + Butyryl-[acp] in the intracellular. butyryl-[acyl-carrier protein]:malonyl-[acyl-carrier-protein] C-acyltransferase (decarboxylating) (EC 2.3.1.179, 2.3.1.180, 2.3.1.41, 2.3.1.85, 2.3.1.86), encoded by BAST_1439.
- H(+) + NADH(2-) + But-2-enoyl-[acyl-carrier protein] ⇌ Butyryl-[acp] + NAD(+) in the intracellular. Butyryl-[acyl-carrier protein]:malonyl-CoA C-acyltransferase(decarboxylating, oxoacyl- and enoyl-reducing) (EC 1.3.1.9, 2.3.1.86), encoded by BAST_1439.
- H(+) + But-2-enoyl-[acyl-carrier protein] + NADPH ⇌ Butyryl-[acp] + NADP(+) in the intracellular. Butyryl-[acyl-carrier protein]:malonyl-CoA C-acyltransferase(decarboxylating, oxoacyl- and enoyl-reducing and thioester-hydrolysing) (EC 1.3.1.10), encoded by BAST_1439.
- H(+) + acetoacetyl-[acyl-carrier protein] + NADPH ⇌ NADP(+) + (3R)-3-Hydroxybutanoyl-[acyl-carrier protein] in the intracellular. (3R)-3-Hydroxybutanoyl-[acyl-carrier protein]:NADP+ oxidoreductase (EC 1.1.1.100, 2.3.1.85, 2.3.1.86), encoded by BAST_1439.
- H2O + But-2-enoyl-[acyl-carrier protein] ⇌ (3R)-3-Hydroxybutanoyl-[acyl-carrier protein] in the intracellular. (3R)-3-Hydroxybutanoyl-[acyl-carrier-protein] hydro-lyase (EC 4.2.1.58, 4.2.1.59), encoded by BAST_1439.
- H(+) + 3-Oxohexanoyl-[acp] + NADPH ⇌ (R)-3-Hydroxyhexanoyl-[acp] + NADP(+) in the intracellular. (3R)-3-Hydroxyhexanoyl-[acyl-carrier-protein]:NADP+ oxidoreductase (EC 1.1.1.100, 2.3.1.85, 2.3.1.86), encoded by BAST_1439.
- H2O + trans-Hex-2-enoyl-[acp] ⇌ (R)-3-Hydroxyhexanoyl-[acp] in the intracellular. (3R)-3-Hydroxybutanoyl-[acyl-carrier-protein] hydro-lyase (EC 2.3.1.85, 2.3.1.86, 4.2.1.58, 4.2.1.59), encoded by BAST_1439.
- H(+) + 3-Oxooctanoyl-[acp] + NADPH ⇌ (3R)-3-Hydroxyoctanoyl-[acyl-carrier protein] + NADP(+) in the intracellular. (3R)-3-Hydroxyoctanoyl-[acyl-carrier-protein]:NADP+ oxidoreductase (EC 1.1.1.100, 2.3.1.85, 2.3.1.86), encoded by BAST_1439.
- H2O + trans-Oct-2-enoyl-[acp] ⇌ (3R)-3-Hydroxyoctanoyl-[acyl-carrier protein] in the intracellular. (3R)-3-Hydroxybutanoyl-[acyl-carrier-protein] hydro-lyase (EC 2.3.1.85, 2.3.1.86, 4.2.1.58, 4.2.1.59, 4.2.1.61), encoded by BAST_1439.
- H(+) + 3-Oxodecanoyl-[acp] + NADPH ⇌ (3R)-3-Hydroxydecanoyl-[acyl-carrier protein] + NADP(+) in the intracellular. (3R)-3-Hydroxydecanoyl-[acyl-carrier-protein]:NADP+ oxidoreductase (EC 1.1.1.100, 2.3.1.85, 2.3.1.86), encoded by BAST_1439.
- H2O + trans-Dec-2-enoyl-[acp] ⇌ (3R)-3-Hydroxydecanoyl-[acyl-carrier protein] in the intracellular. (3R)-3-Hydroxybutanoyl-[acyl-carrier-protein] hydro-lyase (EC 2.3.1.85, 2.3.1.86, 4.2.1.58, 4.2.1.59, 4.2.1.60, 4.2.1.61), encoded by BAST_1439.
- H(+) + 3-Oxotetradecanoyl-[acp] + NADPH ⇌ (3R)-3-Hydroxytetradecanoyl-[acyl-carrier protein] + NADP(+) in the intracellular. (3R)-3-Hydroxytetradecanoyl-[acyl-carrier-protein]:NADP+ oxidoreductase (EC 1.1.1.100, 2.3.1.85, 2.3.1.86), encoded by BAST_1439.
- H2O + trans-Tetradec-2-enoyl-[acp] ⇌ (3R)-3-Hydroxytetradecanoyl-[acyl-carrier protein] in the intracellular. (3R)-3-Hydroxypalmitoyl-[acyl-carrier-protein] hydro-lyase (EC 2.3.1.85, 2.3.1.86, 4.2.1.59, 4.2.1.61), encoded by BAST_1439.
- H(+) + 3-oxopalmitoyl-[acyl-carrier protein] + NADPH ⇌ (3R)-3-Hydroxypalmitoyl-[acyl-carrier protein] + NADP(+) in the intracellular. (3R)-3-Hydroxypalmitoyl-[acyl-carrier-protein]:NADP+ oxidoreductase (EC 1.1.1.100, 2.3.1.85, 2.3.1.86), encoded by BAST_1439.
- H2O + trans-Hexadec-2-enoyl-[acp] ⇌ (3R)-3-Hydroxypalmitoyl-[acyl-carrier protein] in the intracellular. (3R)-3-Hydroxypalmitoyl-[acyl-carrier-protein] hydro-lyase (EC 2.3.1.85, 2.3.1.86, 4.2.1.59, 4.2.1.61), encoded by BAST_1439.
- H(+) + 3-Oxododecanoyl-[acp] + NADPH ⇌ (R)-3-Hydroxydodecanoyl-[acp] + NADP(+) in the intracellular. (3R)-3-Hydroxydodecanoyl-[acyl-carrier-protein]:NADP+ oxidoreductase (EC 1.1.1.100, 2.3.1.85, 2.3.1.86), encoded by BAST_1439.
- H2O + trans-Dodec-2-enoyl-[acp] ⇌ (R)-3-Hydroxydodecanoyl-[acp] in the intracellular. (3R)-3-Hydroxybutanoyl-[acyl-carrier-protein] hydro-lyase (EC 2.3.1.85, 2.3.1.86, 4.2.1.58, 4.2.1.59, 4.2.1.60, 4.2.1.61), encoded by BAST_1439.
- H(+) + 3-Oxostearoyl-[acp] + NADPH ⇌ 3-Hydroxyoctadecanoyl-[acp] + NADP(+) in the intracellular. R07763 (EC 1.1.1.100), encoded by BAST_1439.
- H2O + (2E)-Octadecenoyl-[acp] ⇌ 3-Hydroxyoctadecanoyl-[acp] in the intracellular. R07764 (EC 4.2.1.134), encoded by BAST_1439.
- H(+) + trans-Hexadec-2-enoyl-[acp] + NADPH ⇌ NADP(+) + palmitoyl-[acyl-carrier protein] in the intracellular. Hexadecanoyl-[acyl-carrier protein:malonyl-CoA C-acyltransferase(decarboxylating, oxoacyl- and enoyl-reducing and thioester-hydrolysing) (EC 1.3.1.10, 2.3.1.85), encoded by BAST_1439.
- H(+) + NADH(2-) + trans-Hexadec-2-enoyl-[acp] ⇌ NAD(+) + palmitoyl-[acyl-carrier protein] in the intracellular. Hexadecanoyl-[acyl-carrier protein]:malonyl-CoA C-acyltransferase(decarboxylating, oxoacyl- and enoyl-reducing) (EC 1.3.1.9, 2.3.1.86), encoded by BAST_1439.
- CO(2) + 3-Oxostearoyl-[acp] + holo-[acyl-carrier protein] ⇌ carboxyacetyl-[acyl-carrier protein] + palmitoyl-[acyl-carrier protein] in the intracellular. R07762 (EC 2.3.1.179, 2.3.1.199, 2.3.1.41), encoded by BAST_1439.
- H2O + palmitoyl-[acyl-carrier protein] ⇌ H(+) + palmitate + holo-[acyl-carrier protein] in the intracellular. Oleoyl-[acyl-carrier protein] hydrolase (EC 2.3.1.85, 3.1.2.14), encoded by BAST_1439.
- CO(2) + 3-Oxooctanoyl-[acp] + holo-[acyl-carrier protein] ⇌ carboxyacetyl-[acyl-carrier protein] + Hexanoyl-[acp] in the intracellular. hexanoyl-[acyl-carrier protein]:malonyl-[acyl-carrier-protein] C-acyltransferase (decarboxylating) (EC 2.3.1.179, 2.3.1.180, 2.3.1.41, 2.3.1.85, 2.3.1.86), encoded by BAST_1439.
- H(+) + NADH(2-) + trans-Hex-2-enoyl-[acp] ⇌ Hexanoyl-[acp] + NAD(+) in the intracellular. Hexanoyl-[acyl-carrier protein]:malonyl-CoA C-acyltransferase(decarboxylating, oxoacyl- and enoyl-reducing) (EC 1.3.1.9, 2.3.1.86), encoded by BAST_1439.
- H(+) + trans-Hex-2-enoyl-[acp] + NADPH ⇌ Hexanoyl-[acp] + NADP(+) in the intracellular. Hexanoyl-[acyl-carrier protein]:oxoacyl- and enoyl-reducing and thioester-hydrolysing) (EC 1.3.1.10, 2.3.1.85), encoded by BAST_1439.
- H(+) + trans-Tetradec-2-enoyl-[acp] + NADPH ⇌ NADP(+) + myristoyl-[acyl-carrier protein] in the intracellular. Tetradecanoyl-[acyl-carrier protein]:malonyl-CoA C-acyltransferase(decarboxylating, oxoacyl- and enoyl-reducing and thioester-hydrolysing) (EC 1.3.1.10, 2.3.1.85), encoded by BAST_1439.
- CO(2) + 3-oxopalmitoyl-[acyl-carrier protein] + holo-[acyl-carrier protein] ⇌ carboxyacetyl-[acyl-carrier protein] + myristoyl-[acyl-carrier protein] in the intracellular. Tetradecanoyl-[acyl-carrier protein]:malonyl-[acyl-carrier-protein] C-acyltransferase (decarboxylating) (EC 2.3.1.179, 2.3.1.180, 2.3.1.41, 2.3.1.85, 2.3.1.86), encoded by BAST_1439.
- CO(2) + 3-Oxodecanoyl-[acp] + holo-[acyl-carrier protein] ⇌ carboxyacetyl-[acyl-carrier protein] + octanoyl-[acyl-carrier protein] in the intracellular. Octanoyl-[acyl-carrier protein]:malonyl-[acyl-carrier-protein] C-acyltransferase (decarboxylating) (EC 2.3.1.179, 2.3.1.180, 2.3.1.41, 2.3.1.85, 2.3.1.86), encoded by BAST_1439.
- CO(2) + 3-Oxododecanoyl-[acp] + holo-[acyl-carrier protein] ⇌ decanoyl-[acyl-carrier protein] + carboxyacetyl-[acyl-carrier protein] in the intracellular. Decanoyl-[acyl-carrier protein]:malonyl-[acyl-carrier-protein] C-acyltransferase (decarboxylating) (EC 2.3.1.179, 2.3.1.180, 2.3.1.41, 2.3.1.85, 2.3.1.86), encoded by BAST_1439.
- H(+) + NADH(2-) + trans-Dec-2-enoyl-[acp] ⇌ decanoyl-[acyl-carrier protein] + NAD(+) in the intracellular. Decanoyl-[acyl-carrier protein]:malonyl-CoA C-acyltransferase(decarboxylating, oxoacyl- and enoyl-reducing) (EC 1.3.1.9, 2.3.1.86), encoded by BAST_1439.
- H(+) + trans-Dec-2-enoyl-[acp] + NADPH ⇌ decanoyl-[acyl-carrier protein] + NADP(+) in the intracellular. Decanoyl-[acyl-carrier protein]:malonyl-CoA C-acyltransferase(decarboxylating, oxoacyl- and enoyl-reducing and thioester-hydrolysing) (EC 1.3.1.10, 2.3.1.85), encoded by BAST_1439.
- H(+) + trans-Dodec-2-enoyl-[acp] + NADPH ⇌ NADP(+) + a dodecanoyl-[acp] in the intracellular. Dodecanoyl-[acyl-carrier protein]: malonyl-CoA C-acyltransferase(decarboxylating, oxoacyl- and enoyl-reducing and thioester-hydrolysing) (EC 1.3.1.10, 2.3.1.85), encoded by BAST_1439.
- CO(2) + 3-Oxotetradecanoyl-[acp] + holo-[acyl-carrier protein] ⇌ carboxyacetyl-[acyl-carrier protein] + a dodecanoyl-[acp] in the intracellular. dodecanoyl-[acyl-carrier-protein]:malonyl-[acyl-carrier-protein] C-acyltransferase (decarboxylating) (EC 2.3.1.179, 2.3.1.180, 2.3.1.41, 2.3.1.85, 2.3.1.86), encoded by BAST_1439.
- H(+) + NADH(2-) + trans-Dodec-2-enoyl-[acp] ⇌ a dodecanoyl-[acp] + NAD(+) in the intracellular. Dodecanoyl-[acyl-carrier protein]:malonyl-CoA C-acyltransferase(decarboxylating, oxoacyl- and enoyl-reducing) (EC 1.3.1.9, 2.3.1.86), encoded by BAST_1439.
- H(+) + NADH(2-) + trans-Oct-2-enoyl-[acp] ⇌ NAD(+) + octanoyl-[acyl-carrier protein] in the intracellular. Octanoyl-[acyl-carrier protein]:malonyl-CoA C-acyltransferase(decarboxylating, oxoacyl- and enoyl-reducing) (EC 1.3.1.9, 2.3.1.86), encoded by BAST_1439.
- H(+) + NADH(2-) + trans-Tetradec-2-enoyl-[acp] ⇌ myristoyl-[acyl-carrier protein] + NAD(+) in the intracellular. Tetradecanoyl-[acyl-carrier protein]:malonyl-CoA C-acyltransferase(decarboxylating, oxoacyl- and enoyl-reducing) (EC 1.3.1.9, 2.3.1.86), encoded by BAST_1439.
- H(+) + NADH(2-) + (2E)-Octadecenoyl-[acp] ⇌ Octadecanoyl-[acyl-carrier protein] + NAD(+) in the intracellular. R07765 (EC 1.3.1.93), encoded by BAST_1439.
- stearate + holo-[acyl-carrier protein] ⇌ Octadecanoyl-[acyl-carrier protein] + H2O in the intracellular. R08163 (EC 3.1.2.14), encoded by BAST_1439.
- H(+) + trans-Oct-2-enoyl-[acp] + NADPH ⇌ NADP(+) + octanoyl-[acyl-carrier protein] in the intracellular. Octanoyl-[acyl-carrier protein]:malonyl-CoA C-acyltransferase(decarboxylating, oxoacyl- and enoyl-reducing and thioester-hydrolysing) (EC 1.3.1.10, 2.3.1.85), encoded by BAST_1439.
- diphosphate(3-) + AMP + palmitoyl-CoA ⇌ palmitate + CoA + ATP in the intracellular. Palmitate:CoA ligase (AMP-forming) (EC 6.2.1.12, 6.2.1.3), encoded by BAST_0715 or BAST_0720 or BAST_0853.
- H(+) + malonyl-CoA(5-) + ADP + phosphate ⇌ acetyl-CoA(4-) + ATP + bicarbonate in the intracellular. Acetyl-CoA:carbon-dioxide ligase (ADP-forming) (EC 6.4.1.2), encoded by BAST_1441.

Genes: BAST_1439, BAST_0715, BAST_0720, BAST_0853, BAST_1441

Subsystem: Fatty acid biosynthesis